A KEGG organism pathway
Organism: Thalassomonas viridans (Prokaryotes > Bacteria > other Gammaproteobacteria > Thalassomonas)
Genes are placed on KEGG's reference pathway by orthology. The organism may not use every step.

Reaction sequence 1:
1. ADP => dADP. dADP + Thioredoxin disulfide + H2O <=> Thioredoxin + ADP (R02017, EC 1.17.4.1). Catalysed by ribonucleoside-diphosphate reductase alpha chain: nrdA (SG34_016430); ribonucleoside-diphosphate reductase beta chain: nrdB (SG34_016435).
2. dADP <=> dATP. ATP + dADP <=> ADP + dATP (R01137, EC 2.7.4.6). Catalysed by nucleoside-diphosphate kinase: ndk (SG34_004780).
3. New starting compound: GDP => dGDP. dGDP + Thioredoxin disulfide + H2O <=> GDP + Thioredoxin (R02019, EC 1.17.4.1). Catalysed by ribonucleoside-diphosphate reductase alpha chain: nrdA; ribonucleoside-diphosphate reductase beta chain: nrdB.
4. dGDP <=> dGTP. ATP + dGDP <=> ADP + dGTP (R01857, EC 2.7.4.6). Catalysed by nucleoside-diphosphate kinase: ndk.
5. New starting compound: CDP => dCDP. dCDP + Thioredoxin disulfide + H2O <=> Thioredoxin + CDP (R02024, EC 1.17.4.1). Catalysed by ribonucleoside-diphosphate reductase alpha chain: nrdA; ribonucleoside-diphosphate reductase beta chain: nrdB.
6. dCDP <=> dCTP. ATP + dCDP <=> ADP + dCTP (R02326, EC 2.7.4.6). Catalysed by nucleoside-diphosphate kinase: ndk.
7. New starting compound: UDP <=> dUDP. dUDP + Thioredoxin disulfide + H2O <=> Thioredoxin + UDP (R02018, EC 1.17.4.1). Catalysed by ribonucleoside-diphosphate reductase alpha chain: nrdA; ribonucleoside-diphosphate reductase beta chain: nrdB.
8. dUDP <=> dUTP. ATP + dUDP <=> ADP + dUTP (R02331, EC 2.7.4.6). Catalysed by nucleoside-diphosphate kinase: ndk.

Reaction sequence 2:
1. IMP => Xanthosine 5'-phosphate. IMP + NAD+ + H2O <=> Xanthosine 5'-phosphate + NADH + H+ (R01130, EC 1.1.1.205). Catalysed by IMP dehydrogenase: guaB (SG34_024595).
2. Xanthosine 5'-phosphate => GMP. ATP + Xanthosine 5'-phosphate + Ammonia <=> AMP + Diphosphate + GMP (R01230, EC 6.3.5.2). Catalysed by GMP synthase (glutamine-hydrolysing): guaA (SG34_024590). Alternatively: ATP + Xanthosine 5'-phosphate + L-Glutamine + H2O <=> AMP + Diphosphate + GMP + L-Glutamate (R01231, EC 6.3.5.2). Catalysed by GMP synthase (glutamine-hydrolysing): guaA.
3. GMP <=> GDP. ATP + GMP <=> ADP + GDP (R00332, EC 2.7.4.8). Catalysed by guanylate kinase: gmk (SG34_000985).
4. GDP <=> GTP. ATP + GDP <=> ADP + GTP (R00330, EC 2.7.4.6). Catalysed by nucleoside-diphosphate kinase: ndk.

Reaction sequence 3:
1. UMP <=> UDP. ATP + UMP <=> ADP + UDP (R00158, EC 2.7.4.22). Catalysed by uridylate kinase: pyrH (SG34_008550).
2. UDP <=> UTP. ATP + UDP <=> ADP + UTP (R00156, EC 2.7.4.6). Catalysed by nucleoside-diphosphate kinase: ndk.
3. UTP => CTP. ATP + UTP + Ammonia <=> ADP + Orthophosphate + CTP (R00571, EC 6.3.4.2). Catalysed by CTP synthase: SG34_005540. Alternatively: ATP + UTP + L-Glutamine + H2O <=> ADP + Orthophosphate + CTP + L-Glutamate (R00573, EC 6.3.4.2). Catalysed by CTP synthase: SG34_005540.
4. CTP <=> CDP. ATP + CDP <=> ADP + CTP (R00570, EC 2.7.4.6). Catalysed by nucleoside-diphosphate kinase: ndk.

Reaction sequence 4 (genes listed for only part of it):
1. AMP => IMP. Reaction R00181. No gene is listed for this step.
2. IMP => Inosine. IMP + H2O <=> Inosine + Orthophosphate (R01126, EC 3.1.3.5, 3.1.3.-). Catalysed by 5'/3'-nucleotidase: surE (SG34_005580); 5'-nucleotidase / UDP-sugar diphosphatase: SG34_014865; GMP/IMP 5'-nucleotidase: yrfG (SG34_001440).
3. From the substrate of step 1: AMP => Adenosine. AMP + H2O <=> Adenosine + Orthophosphate (R00183, EC 3.1.3.5). Catalysed by 5'/3'-nucleotidase: surE; 5'-nucleotidase / UDP-sugar diphosphatase: SG34_014865.
4. Adenosine => Inosine. Adenosine + H2O <=> Inosine + Ammonia (R01560, EC 3.5.4.4). Catalysed by adenosine deaminase: SG34_029595, SG34_033960; purine-nucleoside/S-methyl-5'-thioadenosine phosphorylase / adenosine deaminase: pgeF (SG34_006595).
5. Inosine <=> Hypoxanthine. Inosine + Orthophosphate <=> Hypoxanthine + alpha-D-Ribose 1-phosphate (R01863, EC 2.4.2.1). Catalysed by purine-nucleoside phosphorylase: deoD (SG34_017140); purine-nucleoside/S-methyl-5'-thioadenosine phosphorylase / adenosine deaminase: pgeF.
6. Hypoxanthine => Xanthine. Hypoxanthine + NAD+ + H2O <=> Xanthine + NADH + H+ (R01768, EC 1.17.1.4). Catalysed by xanthine dehydrogenase small subunit: xdhA (SG34_017110); xanthine dehydrogenase large subunit: xdhB (SG34_017105).
7. Xanthine => Urate. Xanthine + NAD+ + H2O <=> Urate + NADH + H+ (R02103, EC 1.17.1.4). Catalysed by xanthine dehydrogenase small subunit: xdhA; xanthine dehydrogenase large subunit: xdhB.

Reaction sequence 5:
1. IMP => N6-(1,2-Dicarboxyethyl)-AMP. GTP + IMP + L-Aspartate <=> GDP + Orthophosphate + N6-(1,2-Dicarboxyethyl)-AMP (R01135, EC 6.3.4.4). Catalysed by adenylosuccinate synthase: SG34_027285.
2. N6-(1,2-Dicarboxyethyl)-AMP => AMP. N6-(1,2-Dicarboxyethyl)-AMP <=> Fumarate + AMP (R01083, EC 4.3.2.2). Catalysed by adenylosuccinate lyase: purB (SG34_015555).
3. AMP <=> ADP. ATP + AMP <=> 2 ADP (R00127, EC 2.7.4.3). Catalysed by adenylate kinase: adk (SG34_019410).
4. ADP <=> ATP. ATP + NDP <=> ADP + Nucleoside triphosphate (R00331, EC 2.7.4.6). Catalysed by nucleoside-diphosphate kinase: ndk.

Reaction sequence 6:
1. GMP => Guanosine. GMP + H2O <=> Guanosine + Orthophosphate (R01227, EC 3.1.3.5, 3.1.3.-). Catalysed by 5'/3'-nucleotidase: surE; 5'-nucleotidase / UDP-sugar diphosphatase: SG34_014865; GMP/IMP 5'-nucleotidase: yrfG.
2. Guanosine <=> Guanine. Guanosine + Orthophosphate <=> Guanine + alpha-D-Ribose 1-phosphate (R02147, EC 2.4.2.1). Catalysed by purine-nucleoside phosphorylase: deoD; purine-nucleoside/S-methyl-5'-thioadenosine phosphorylase / adenosine deaminase: pgeF.
3. Guanine => Xanthine. Guanine + H2O <=> Xanthine + Ammonia (R01676, EC 3.5.4.3). Catalysed by guanine deaminase: guaD (SG34_017075).
4. Xanthine => Urate. Reaction R02103 (xdhA, xdhB), as in step 7 of reaction sequence 4.

Reaction sequence 7 (genes listed for only part of it):
1. UDP <=> dUDP. Reaction R02018 (nrdA, nrdB), as in step 7 of reaction sequence 1.
2. dUDP <=> dUTP. Reaction R02331 (ndk), as in step 8 of reaction sequence 1.
3. dUTP => dUMP. Reaction R02100. No gene is listed for this step.
4. dUMP => dTMP. dUMP + 5,10-Methylenetetrahydrofolate <=> Dihydrofolate + dTMP (R02101, EC 2.1.1.45). Catalysed by thymidylate synthase: SG34_022495.
5. dTMP => dTDP. ATP + dTMP <=> ADP + dTDP (R02094, EC 2.7.4.9). Catalysed by dTMP kinase: SG34_012490.
6. dTDP <=> dTTP. ATP + dTDP <=> ADP + dTTP (R02093, EC 2.7.4.6). Catalysed by nucleoside-diphosphate kinase: ndk.

Further reactions:
- AMP => Adenine. AMP + H2O <=> Adenine + D-Ribose 5-phosphate (R00182, EC 3.2.2.4). Catalysed by pyrimidine/purine-5'-nucleotide nucleosidase: SG34_008450.
- Adenine <=> AMP. AMP + Diphosphate <=> Adenine + 5-Phospho-alpha-D-ribose 1-diphosphate (R00190, EC 2.4.2.7). Catalysed by adenine phosphoribosyltransferase: apt (SG34_019435).
- Adenine => Hypoxanthine. Adenine + H2O <=> Hypoxanthine + Ammonia (R01244, EC 3.5.4.2). Catalysed by adenine deaminase: SG34_017055.
- dGTP => Deoxyguanosine. dGTP + H2O <=> Deoxyguanosine + Triphosphate (R01856, EC 3.1.5.1). Catalysed by dGTPase: SG34_010190, SG34_020275.
- dGMP => Deoxyguanosine. dGMP + H2O <=> Deoxyguanosine + Orthophosphate (R01968, EC 3.1.3.5, 3.1.3.89). Catalysed by 5'/3'-nucleotidase: surE; 5'-deoxynucleotidase: yfbR (SG34_018200); 5'-nucleotidase / UDP-sugar diphosphatase: SG34_014865.
- Deoxyguanosine <=> Guanine. Deoxyguanosine + Orthophosphate <=> Guanine + 2-Deoxy-D-ribose 1-phosphate (R01969, EC 2.4.2.1). Catalysed by purine-nucleoside phosphorylase: deoD.
- dGMP <=> dGDP. ATP + dGMP <=> ADP + dGDP (R02090, EC 2.7.4.8). Catalysed by guanylate kinase: gmk.
- CMP => Cytosine. CMP + H2O <=> Cytosine + D-Ribose 5-phosphate (R00510, EC 3.2.2.10). Catalysed by pyrimidine/purine-5'-nucleotide nucleosidase: SG34_008450.
- Cytosine => Uracil. Cytosine + H2O <=> Uracil + Ammonia (R00974, EC 3.5.4.1). Catalysed by cytosine/creatinine deaminase: SG34_018870.
- Uracil => UMP. UMP + Diphosphate <=> Uracil + 5-Phospho-alpha-D-ribose 1-diphosphate (R00966, EC 2.4.2.9). Catalysed by uracil phosphoribosyltransferase: upp (SG34_017170), upp (SG34_030695), upp (SG34_030710).
- UMP => Uridine. UMP + H2O <=> Uridine + Orthophosphate (R00963, EC 3.1.3.5, 3.1.3.-). Catalysed by 5'/3'-nucleotidase: surE; pyrimidine 5'-nucleotidase: yjjG (SG34_000440); 5'-nucleotidase / UDP-sugar diphosphatase: SG34_014865.
- Uridine => UMP. ATP + Uridine <=> ADP + UMP (R00964, EC 2.7.1.48). Catalysed by uridine kinase: udk (SG34_017150).
- UMP => Uracil. UMP + H2O <=> Uracil + D-Ribose 5-phosphate (R12955, EC 3.2.2.10). Catalysed by pyrimidine/purine-5'-nucleotide nucleosidase: SG34_008450.
- Uridine => UMP. GTP + Uridine <=> GDP + UMP (R00968, EC 2.7.1.48). Catalysed by uridine kinase: udk.
- CMP => Cytidine. CMP + H2O <=> Cytidine + Orthophosphate (R00511, EC 3.1.3.5, 3.1.3.-). Catalysed by 5'/3'-nucleotidase: surE; pyrimidine 5'-nucleotidase: yjjG; 5'-nucleotidase / UDP-sugar diphosphatase: SG34_014865.
- Cytidine => CMP. ATP + Cytidine <=> ADP + CMP (R00513, EC 2.7.1.48). Catalysed by uridine kinase: udk.
- CMP <=> CDP. ATP + CMP <=> ADP + CDP (R00512, EC 2.7.4.25). Catalysed by CMP/dCMP kinase: cmk (SG34_016395).
- Cytidine => CMP. GTP + Cytidine <=> GDP + CMP (R00517, EC 2.7.1.48). Catalysed by uridine kinase: udk.
- Cytidine => Uridine. Cytidine + H2O <=> Uridine + Ammonia (R01878, EC 3.5.4.5). Catalysed by cytidine deaminase: SG34_017180.
- dUMP => dUDP. ATP + dUMP <=> ADP + dUDP (R02098, EC 2.7.4.9). Catalysed by dTMP kinase: SG34_012490.
- dUMP => Deoxyuridine. dUMP + H2O <=> Deoxyuridine + Orthophosphate (R02102, EC 3.1.3.5, 3.1.3.89, 3.1.3.-). Catalysed by 5'/3'-nucleotidase: surE; 5'-deoxynucleotidase: yfbR; pyrimidine 5'-nucleotidase: yjjG; 5'-nucleotidase / UDP-sugar diphosphatase: SG34_014865.
- Deoxyuridine => dUMP. ATP + Deoxyuridine <=> ADP + dUMP (R02099, EC 2.7.1.21). Catalysed by thymidine kinase: SG34_017165.
- dCMP => Deoxycytidine. dCMP + H2O <=> Deoxycytidine + Orthophosphate (R01664, EC 3.1.3.5, 3.1.3.89, 3.1.3.-). Catalysed by 5'/3'-nucleotidase: surE; 5'-deoxynucleotidase: yfbR; pyrimidine 5'-nucleotidase: yjjG; 5'-nucleotidase / UDP-sugar diphosphatase: SG34_014865.
- dCMP <=> dCDP. ATP + dCMP <=> ADP + dCDP (R01665, EC 2.7.4.25). Catalysed by CMP/dCMP kinase: cmk.
- Deoxycytidine => Deoxyuridine. Deoxycytidine + H2O <=> Deoxyuridine + Ammonia (R02485, EC 3.5.4.5). Catalysed by cytidine deaminase: SG34_017180.
- dCTP => dUTP. dCTP + H2O <=> dUTP + Ammonia (R02325, EC 3.5.4.13). Catalysed by dCTP deaminase: dcd (SG34_016945).
- dTMP => Thymidine. dTMP + H2O <=> Thymidine + Orthophosphate (R01569, EC 3.1.3.5, 3.1.3.89, 3.1.3.-). Catalysed by 5'/3'-nucleotidase: surE; 5'-deoxynucleotidase: yfbR; pyrimidine 5'-nucleotidase: yjjG; 5'-nucleotidase / UDP-sugar diphosphatase: SG34_014865.
- Thymidine => dTMP. ATP + Thymidine <=> ADP + dTMP (R01567, EC 2.7.1.21). Catalysed by thymidine kinase: SG34_017165.
- dTMP => Thymine. dTMP + H2O <=> Thymine + 2-Deoxy-D-ribose 1-phosphate (R12956, EC 3.2.2.10). Catalysed by pyrimidine/purine-5'-nucleotide nucleosidase: SG34_008450.
- Thymidine <=> Thymine. Thymidine + Orthophosphate <=> Thymine + 2-Deoxy-D-ribose 1-phosphate (R01570, EC 2.4.2.4). Catalysed by thymidine phosphorylase: SG34_008650, deoA (SG34_017175).
- dTTP => dTMP. dTTP + H2O <=> dTMP + Diphosphate (R11323, EC 3.6.1.9, 3.6.1.-). Catalysed by nucleoside triphosphate diphosphatase: mazG (SG34_005505); nucleoside triphosphate pyrophosphatase: maf (SG34_024640).
- Inosine <=> IMP. ATP + Inosine <=> ADP + IMP (R01131, EC 2.7.1.73). Catalysed by inosine kinase: SG34_010690.
- Adenosine <=> Adenine. Adenosine + Orthophosphate <=> Adenine + alpha-D-Ribose 1-phosphate (R01561, EC 2.4.2.1). Catalysed by purine-nucleoside phosphorylase: deoD; purine-nucleoside/S-methyl-5'-thioadenosine phosphorylase / adenosine deaminase: pgeF.
- Xanthosine 5'-phosphate => Xanthosine. Xanthosine 5'-phosphate + H2O <=> Xanthosine + Orthophosphate (R02719, EC 3.1.3.5). Catalysed by 5'/3'-nucleotidase: surE; 5'-nucleotidase / UDP-sugar diphosphatase: SG34_014865.
- Xanthosine <=> Xanthine. Xanthosine + Orthophosphate <=> Xanthine + alpha-D-Ribose 1-phosphate (R02297, EC 2.4.2.1). Catalysed by purine-nucleoside phosphorylase: deoD.
- ATP => AMP. ATP + H2O <=> AMP + Diphosphate (R00087, EC 3.6.1.9). Catalysed by nucleoside triphosphate diphosphatase: mazG.
- ATP => dATP. ATP + Formate <=> dATP + CO2 + H2O (R11634, EC 1.1.98.6). Catalysed by ribonucleoside-triphosphate reductase (formate): nrdD (SG34_010650).
- GTP => GMP. GTP + H2O <=> GMP + Diphosphate (R00426, EC 3.6.1.9). Catalysed by nucleoside triphosphate diphosphatase: mazG.
- GTP => dGTP. GTP + Formate <=> dGTP + CO2 + H2O (R11633, EC 1.1.98.6). Catalysed by ribonucleoside-triphosphate reductase (formate): nrdD.
- UTP => UMP. UTP + H2O <=> UMP + Diphosphate (R00662, EC 3.6.1.9, 3.6.1.-). Catalysed by nucleoside triphosphate diphosphatase: mazG; nucleoside triphosphate pyrophosphatase: maf; UTP pyrophosphatase: SG34_007775.
- UTP => dUTP. UTP + Formate <=> dUTP + CO2 + H2O (R11635, EC 1.1.98.6). Catalysed by ribonucleoside-triphosphate reductase (formate): nrdD.
- CTP => CMP. CTP + H2O <=> CMP + Diphosphate (R00515, EC 3.6.1.9, 3.6.1.-). Catalysed by nucleoside triphosphate diphosphatase: mazG; nucleoside triphosphate pyrophosphatase: maf.
- CTP => dCTP. CTP + Formate <=> dCTP + CO2 + H2O (R11636, EC 1.1.98.6). Catalysed by ribonucleoside-triphosphate reductase (formate): nrdD.
- Guanosine <=> GMP. ATP + Guanosine <=> ADP + GMP (R01228, EC 2.7.1.73). Catalysed by inosine kinase: SG34_010690.
- XTP => Xanthosine 5'-phosphate. XTP + H2O <=> Xanthosine 5'-phosphate + Diphosphate (R02720, EC 3.6.1.66). Catalysed by XTP/dITP diphosphohydrolase: SG34_006825.
- dIDP <=> dITP. ATP + dIDP <=> ADP + dITP (R03530, EC 2.7.4.6). Catalysed by nucleoside-diphosphate kinase: ndk.
- dITP => 2'-Deoxyinosine 5'-phosphate. dITP + H2O <=> 2'-Deoxyinosine 5'-phosphate + Diphosphate (R03531, EC 3.6.1.66). Catalysed by XTP/dITP diphosphohydrolase: SG34_006825.
- 2'-Deoxyinosine 5'-phosphate => Deoxyinosine. 2'-Deoxyinosine 5'-phosphate + H2O <=> Deoxyinosine + Orthophosphate (R12958, EC 3.1.3.5, 3.1.3.89). Catalysed by 5'/3'-nucleotidase: surE; 5'-deoxynucleotidase: yfbR; 5'-nucleotidase / UDP-sugar diphosphatase: SG34_014865.
- Deoxyinosine <=> Hypoxanthine. Deoxyinosine + Orthophosphate <=> Hypoxanthine + 2-Deoxy-D-ribose 1-phosphate (R02748, EC 2.4.2.1). Catalysed by purine-nucleoside phosphorylase: deoD.
- XTP => XDP. XTP + H2O <=> XDP + Orthophosphate (R12589, EC 3.6.1.73). Catalysed by inosine/xanthosine triphosphatase: yjjX (SG34_022370).
- ITP => IDP. ITP + H2O <=> IDP + Orthophosphate (R00719, EC 3.6.1.73). Catalysed by inosine/xanthosine triphosphatase: yjjX.
- IDP <=> ITP. ATP + IDP <=> ADP + ITP (R00722, EC 2.7.4.6). Catalysed by nucleoside-diphosphate kinase: ndk.
- dAMP <=> dADP. ATP + dAMP <=> ADP + dADP (R01547, EC 2.7.4.3). Catalysed by adenylate kinase: adk.
- dAMP => Deoxyadenosine. dAMP + H2O <=> Deoxyadenosine + Orthophosphate (R02088, EC 3.1.3.5, 3.1.3.89). Catalysed by 5'/3'-nucleotidase: surE; 5'-deoxynucleotidase: yfbR; 5'-nucleotidase / UDP-sugar diphosphatase: SG34_014865.
- Deoxyadenosine => Deoxyinosine. Deoxyadenosine + H2O <=> Deoxyinosine + Ammonia (R02556, EC 3.5.4.4). Catalysed by adenosine deaminase: SG34_029595, SG34_033960.
- Deoxyadenosine <=> Adenine. Deoxyadenosine + Orthophosphate <=> Adenine + 2-Deoxy-D-ribose 1-phosphate (R02557, EC 2.4.2.1). Catalysed by purine-nucleoside phosphorylase: deoD.

This pathway is Nucleotide metabolism - Thalassomonas viridans.
KEGG pathway tvd01232
Class: Pathway map

Modules complete in this genome:
- Adenine ribonucleotide biosynthesis, IMP => ADP,ATP (M00049)
- Guanine ribonucleotide biosynthesis, IMP => GDP,GTP (M00050)
- Pyrimidine ribonucleotide biosynthesis, UMP => UDP/UTP,CDP/CTP (M00052)
- Deoxyribonucleotide biosynthesis, ADP/GDP/CDP/UDP => dATP/dGTP/dCTP/dUTP (M00053)
- Guanine ribonucleotide degradation, GMP => Urate (M00959)
- Adenine ribonucleotide degradation, AMP => Urate (M00958)
